Prokaryote_Universal (emmamglass/reconstructor): vitamin K-epoxide cycle
Organism: an organism or community that the file does not name
4 reactions.
The model file names no subsystems; reactions are grouped by the subsystem or pathway that their identifiers have in BiGG, VMH, KEGG or MetaCyc, so a group may be only a fragment of its pathway.

- H+ + Vitamin K1 + NADH-P-OR-NOP <=> Phytonadiol + NAD(P)+ in the cytosol. rxn47637_c, no gene assigned.
- Vitamin K1 + Red-Thioredoxin <=> Phytonadiol + Ox-Thioredoxin in the cytosol. rxn46123_c (EC 1.1.4.-), no gene assigned.
- H2O + H+ + Vitamin K1 oxide + 4-carboxy-L-glutamate residue <=> O2 + CO2 + Phytonadiol + Glu(-) in the cytosol. rxn48044_c (EC 4.1.1.90), no gene assigned.
- H2O + Vitamin K1 + Ox-Thioredoxin <=> Vitamin K1 oxide + Red-Thioredoxin in the cytosol. rxn47631_c (EC 1.17.4.4), no gene assigned.